BU (cumbof/muODE): D-galacturonate degradation I
Organism: an organism or community that the file does not name
11 reactions and 6 genes.

1. D-glucuronate aldose-ketose-isomerase, EC 5.3.1.12
   Glucuronate <=> D-Fructuronate  (cytosol)
   Genes: CP102263_1_2969
   KEGG R01482; MetaNetX MNXR100468

2. D-glucuronate aldose-ketose-isomerase, EC 5.3.1.12
   beta-D-Glucuronic acid <=> D-Fructuronate  (cytosol)
   Genes: CP102263_1_2969

3. D-altronate hydro-lyase (2-dehydro-3-deoxy-D-gluconate-forming), EC 4.2.1.7
   D-Altronate => H2O + 2-keto-3-deoxygluconate  (cytosol)
   Genes: CP102263_1_3175
   MetaNetX MNXR95791

4. ATP:2-dehydro-3-deoxy-D-gluconate 6-phosphotransferase, EC 2.7.1.178, 2.7.1.45
   ATP + 2-keto-3-deoxygluconate => H+ + ADP + 2-Keto-3-deoxy-6-phosphogluconate  (cytosol)
   Genes: CP102263_1_3173
   MetaNetX MNXR97216

5. 2-dehydro-3-deoxy-D-gluconate-6-phosphate D-glyceraldehyde-3-phosphate-lyase, EC 4.1.2.55, 4.1.2.14
   2-Keto-3-deoxy-6-phosphogluconate <=> Pyruvate + Glyceraldehyde3-phosphate  (cytosol)
   KEGG R05605; MetaNetX MNXR97897

6. 2-dehydro-3-deoxy-D-galactonate-6-phosphate D-glyceraldehyde-3-phosphate-lyase (pyruvate-forming), EC 4.1.2.55, 4.1.2.14
   2-Dehydro-3-deoxy-D-galactonate 6-phosphate <=> Pyruvate + Glyceraldehyde3-phosphate  (cytosol)
   KEGG R01064; MetaNetX MNXR97220

7. D-4-Hydroxy-2-oxoglutarate glyoxylate-lyase, EC 4.1.1.112
   (2R)-2-hydroxy-4-oxopentanedioate <=> Pyruvate + Glyoxalate  (cytosol)
   Genes: CP102263_1_1968 or CP102263_1_2145

8. ATP:2-dehydro-3-deoxy-D-gluconate 6-phosphotransferase, EC 2.7.1.178, 2.7.1.45
   ATP + 2-keto-3-deoxygluconate => H+ + ADP + 2-Dehydro-3-deoxy-D-galactonate 6-phosphate  (cytosol)
   Genes: CP102263_1_3173

9. D-Galacturonate aldose-ketose-isomerase, EC 5.3.1.12
   D-Galacturonate <=> D-Tagaturonate  (cytosol)
   Genes: CP102263_1_2969
   KEGG R01983; MetaNetX MNXR100469

10. D-Altronate:NAD+ 3-oxidoreductase, EC 1.1.1.58
   NAD + D-Altronate <=> H+ + NADH + D-Tagaturonate  (cytosol)
   Genes: CP102263_1_2971
   KEGG R02555; MetaNetX MNXR104710

11. D-Galacturonate aldose-ketose-isomerase, EC 5.3.1.12
   galacturonate <=> D-Tagaturonate  (cytosol)
   Genes: CP102263_1_2969